One subsystem of AGORA2 Bacillus cereus AH1271, a genome-scale metabolic model of Bacillus cereus AH1271, version 2.01: 19 reactions and 10 genes.

1. alpha-amino acid:NAD+ oxidoreductase (deaminating)
   alpha-Amino acid + Water + Nicotinamide adenine dinucleotide ⇌ 2-Oxocarboxylate + Nicotinamide adenine dinucleotide - reduced + Ammonium  (cytosol)
   Genes: WP_000171356.1 or BCERE0028_RS19495

2. Hydrolysis of L-alanyl-L-aspartate, EC 3.4.11.23
   L-alanyl-L-aspartate + Water ⇌ L-alanine + L-aspartate  (cytosol)
   Genes: (BCERE0028_RS00630 or WP_000256350.1 or BCERE0028_RS24890 or BCERE0028_RS07320) or BCERE0028_RS22880 or (BCERE0028_RS17700 or BCERE0028_RS19330) or BCERE0028_RS28530

3. Hydrolysis of L-alanyl-L-glutamine, EC 3.4.11.23
   L-alanyl-L-glutamine + Water ⇌ L-alanine + L-glutamine  (cytosol)
   Genes: (WP_000256350.1 or BCERE0028_RS24890 or BCERE0028_RS00630 or BCERE0028_RS07320) or BCERE0028_RS22880 or (BCERE0028_RS19330 or BCERE0028_RS17700) or BCERE0028_RS28530

4. Hydrolysis of L-alanyl-L-glutamate, EC 3.4.11.23
   L-alanyl-L-glutamate + Water ⇌ L-alanine + L-glutamate  (cytosol)
   Genes: (BCERE0028_RS24890 or WP_000256350.1 or BCERE0028_RS00630 or BCERE0028_RS07320) or BCERE0028_RS22880 or (BCERE0028_RS17700 or BCERE0028_RS19330) or BCERE0028_RS28530

5. Hydrolysis of L-alanylglycine, EC 3.4.11.23
   L-alanylglycine + Water ⇌ L-alanine + Glycine  (cytosol)
   Genes: (BCERE0028_RS07320 or BCERE0028_RS00630 or WP_000256350.1 or BCERE0028_RS24890) or BCERE0028_RS22880 or (BCERE0028_RS17700 or BCERE0028_RS19330) or BCERE0028_RS28530

6. Hydrolysis of L-alanyl-L-histidine, EC 3.4.11.23
   L-alanyl-L-histidine + Water ⇌ L-alanine + L-histidine  (cytosol)
   Genes: (BCERE0028_RS07320 or BCERE0028_RS00630 or WP_000256350.1 or BCERE0028_RS24890) or BCERE0028_RS22880 or (BCERE0028_RS17700 or BCERE0028_RS19330) or BCERE0028_RS28530

7. Hydrolysis of L-alanyl-L-leucine, EC 3.4.11.23
   L-alanyl-L-leucine + Water ⇌ L-alanine + L-leucine  (cytosol)
   Genes: (BCERE0028_RS07320 or BCERE0028_RS00630 or WP_000256350.1 or BCERE0028_RS24890) or BCERE0028_RS22880 or (BCERE0028_RS17700 or BCERE0028_RS19330) or BCERE0028_RS28530

8. Hydrolysis of L-alanyl-L-threonine, EC 3.4.11.23
   L-alanyl-L-threonine + Water ⇌ L-alanine + L-threonine  (cytosol)
   Genes: (BCERE0028_RS07320 or BCERE0028_RS00630 or BCERE0028_RS24890 or WP_000256350.1) or BCERE0028_RS22880 or (BCERE0028_RS19330 or BCERE0028_RS17700) or BCERE0028_RS28530

9. Hydrolysis of L-methionyl-L-alanine, EC 3.4.11.23
   Water + L-methionyl-L-alanine ⇌ L-alanine + L-methionine  (cytosol)
   Genes: (BCERE0028_RS07320 or BCERE0028_RS00630 or WP_000256350.1 or BCERE0028_RS24890) or BCERE0028_RS22880 or (BCERE0028_RS17700 or BCERE0028_RS19330) or BCERE0028_RS28530

10. Hydrolysis of Glycyl-L-methionine, EC 3.4.11.23
   Glycyl-L-methionine + Water ⇌ Glycine + L-methionine  (cytosol)
   Genes: (BCERE0028_RS07320 or BCERE0028_RS00630 or BCERE0028_RS24890 or WP_000256350.1) or BCERE0028_RS22880 or (BCERE0028_RS17700 or BCERE0028_RS19330) or BCERE0028_RS28530

11. Hydrolysis of Glycyl-L-asparagine, EC 3.4.11.23
   Glycyl-L-asparagine + Water ⇌ L-asparagine + Glycine  (cytosol)
   Genes: (BCERE0028_RS07320 or BCERE0028_RS00630 or BCERE0028_RS24890 or WP_000256350.1) or BCERE0028_RS22880 or (BCERE0028_RS19330 or BCERE0028_RS17700) or BCERE0028_RS28530

12. Hydrolysis of Glycyl-L-aspartate, EC 3.4.11.23
   Glycyl-L-aspartate + Water ⇌ L-aspartate + Glycine  (cytosol)
   Genes: (BCERE0028_RS07320 or BCERE0028_RS00630 or BCERE0028_RS24890 or WP_000256350.1) or BCERE0028_RS22880 or (BCERE0028_RS19330 or BCERE0028_RS17700) or BCERE0028_RS28530

13. Hydrolysis of Glycyl-L-glutamine, EC 3.4.11.23
   Glycyl-L-glutamine + Water ⇌ L-glutamine + Glycine  (cytosol)
   Genes: (BCERE0028_RS07320 or BCERE0028_RS00630 or WP_000256350.1 or BCERE0028_RS24890) or BCERE0028_RS22880 or (BCERE0028_RS17700 or BCERE0028_RS19330) or BCERE0028_RS28530

14. Hydrolysis of Glycyl-L-glutamate, EC 3.4.11.23
   Glycyl-L-glutamate + Water ⇌ L-glutamate + Glycine  (cytosol)
   Genes: (BCERE0028_RS07320 or BCERE0028_RS00630 or BCERE0028_RS24890 or WP_000256350.1) or BCERE0028_RS22880 or (BCERE0028_RS17700 or BCERE0028_RS19330) or BCERE0028_RS28530

15. Hydrolysis of Glycylleucine, EC 3.4.11.2
   Glycylleucine + Water ⇌ Glycine + L-leucine  (cytosol)
   Genes: (BCERE0028_RS24890 or WP_000256350.1 or BCERE0028_RS00630 or BCERE0028_RS07320) or BCERE0028_RS22880 or (BCERE0028_RS17700 or BCERE0028_RS19330) or BCERE0028_RS28530

16. Hydrolysis of Glycylphenylalanine, EC 3.4.11.2
   Glycylphenylalanine + Water ⇌ Glycine + L-phenylalanine  (cytosol)
   Genes: (BCERE0028_RS07320 or BCERE0028_RS00630 or WP_000256350.1 or BCERE0028_RS24890) or BCERE0028_RS22880 or (BCERE0028_RS19330 or BCERE0028_RS17700) or BCERE0028_RS28530

17. Hydrolysis of Prolylglycine, EC 3.4.13.18
   Glycylproline + Water ⇌ Glycine + L-proline  (cytosol)
   Genes: (WP_000256350.1 or BCERE0028_RS24890 or BCERE0028_RS00630 or BCERE0028_RS07320) or BCERE0028_RS22880 or (BCERE0028_RS19330 or BCERE0028_RS17700) or BCERE0028_RS28530

18. Hydrolysis of Glycyl-L-tyrosine, EC 3.4.11.23
   Glycyl-L-tyrosine + Water ⇌ Glycine + L-tyrosine  (cytosol)
   Genes: (BCERE0028_RS07320 or BCERE0028_RS24890 or WP_000256350.1 or BCERE0028_RS00630) or BCERE0028_RS22880 or (BCERE0028_RS19330 or BCERE0028_RS17700) or BCERE0028_RS28530

19. Gly-Cys aminopeptidase
   Gly-Cys + Water → L-cysteine + Glycine  (cytosol)
   Genes: (WP_000256350.1 or BCERE0028_RS24890 or BCERE0028_RS00630 or BCERE0028_RS07320) or BCERE0028_RS22880 or (BCERE0028_RS19330 or BCERE0028_RS17700) or BCERE0028_RS28530

Subsystem: Peptide metabolism